EMBL GEMs Lactobacillus amylolyticus L6: Aromatic Compounds Degradation, B Ketoadipate pathway
Organism: Lactobacillus amylolyticus L6
5 reactions and 1 gene.
The model file names no subsystems; reactions are grouped by the subsystem or pathway that their identifiers have in BiGG, VMH, KEGG or MetaCyc, so a group may be only a fragment of its pathway.

1. Catechol 1,2-dioxygenase; (CATDOX), EC 1.13.11.1
   O2 + Catechol -> 2 H+ + Cis,cis-Muconate  (cytosol)

2. Muconate cycloisomerase (MUCCYCI), EC 5.5.1.1
   H+ + Cis,cis-Muconate <-> Mucolactone  (cytosol)

3. Mucolactone isomerase (MUCLI), EC 5.3.3.4
   Mucolactone <-> 5-Oxo-4,5-dihydrofuran-2-acetate  (cytosol)

4. 3-oxoadipate enol-lactone hydrolase (OXOAEL), EC 3.1.1.24
   H2O + 5-Oxo-4,5-dihydrofuran-2-acetate -> H+ + 3-Oxoadipate  (cytosol)
   Genes: WP_080881884.1

5. 3-oxoadipate CoA-transferase (3OADPCOAT), EC 2.8.3.6
   Succinyl-CoA + 3-Oxoadipate -> 3-Oxoadipyl-CoA + Succinate  (cytosol)